Methane metabolism in an organism or community that the file does not name
Subsystem of allOutput (diCenzo-GC/S_meliloti_pSymA_swapping), a genome-scale metabolic model of an organism or community that the file does not name. It holds 7 reactions and 11 genes.
The model file names no subsystems; reactions are grouped by the subsystem or pathway that their identifiers have in BiGG, VMH, KEGG or MetaCyc, so a group may be only a fragment of its pathway.

1. Trimethylamine-N-oxide formaldehyde-lyase (rxn01818), EC 4.1.2.32
   H+ + (CH3)3NO <=> Formaldehyde + (CH3)2NH  (cytosol)
   Genes: Annotated_BL225C.CDS.10346

2. S-(hydroxymethyl)glutathione synthase (rxn04791), EC 4.4.1.22
   GSH + Formaldehyde <=> S-(Hydroxymethyl)glutathione  (cytosol)
   Genes: Annotated_BL225C.CDS.13186

3. S-(hydroxymethyl)glutathione dehydrogenase (rxn04792), EC 1.-.-.-, 1.1.1.284
   NAD + S-(Hydroxymethyl)glutathione <=> NADH + H+ + S-Formylglutathione  (cytosol)
   Genes: Annotated_BL225C.CDS.13203 or Annotated_BL225C.CDS.8160

4. S-Formylglutathione hydrolase (rxn00377), EC 3.1.2.12
   H2O + S-Formylglutathione <=> GSH + H+ + Formate  (cytosol)
   Genes: Annotated_BL225C.CDS.13202 or Annotated_BL225C.CDS.8157

5. Trimethylamine dehydrogenase (rxn06177), EC 1.5.8.2
   H2O + (CH3)3N + Electron-transferring flavoprotein <=> Formaldehyde + (CH3)2NH + Reduced electron-transferring flavoprotein  (cytosol)
   Genes: Annotated_BL225C.CDS.11076

6. D-Fructose-1,6-bisphosphate 1-phosphohydrolase (rxn00549_c0), EC 3.1.3.11
   H2O + D-fructose-1,6-bisphosphate => H+ + Phosphate + D-fructose-6-phosphate  (cytosol)
   Genes: Annotated_BL225C.CDS.13177 or unknown gene

7. D-Fructose-1,6-bisphosphate D-glyceraldehyde-3-phosphate-lyase (rxn00786_c0), EC 4.1.2.13
   D-fructose-1,6-bisphosphate <=> Glycerone-phosphate + Glyceraldehyde3-phosphate  (cytosol)
   Genes: (Annotated_BL225C.CDS.12532 or Annotated_BL225C.CDS.13180) or Annotated_BL225C.CDS.9731